One subsystem of Pseudomonas_aeruginosa_X9820_SEED_model (liaochen1988/Source_code_for_Pseudomonas_Metabolomics_Paper), a genome-scale metabolic model of Pseudomonas aeruginosa: 3 reactions and 2 genes.
The model file names no subsystems; reactions are grouped by the subsystem or pathway that their identifiers have in BiGG, VMH, KEGG or MetaCyc, so a group may be only a fragment of its pathway.

1. rxn03921, EC 1.2.1.-
   H2O + NAD + 1-Hydroxy-2-naphthaldehyde ⇌ NADH + 2 H+ + 1-Hydroxy-2-naphthoate  (cytosol_0)
   Genes: fig|287.6627.peg.1876

2. benzene 1 4 dicarboxylate NADH oxygen oxidoreductase 1 2 hydroxylating, EC 1.14.12.15
   NADH + O2 + H+ + Terephthalate ⇌ NAD + Terephthalate-1,2-cis-dihydrodiol  (cytosol_0)
   Genes: fig|287.6627.peg.2377

3. 2 formylbenzoate NAD oxidoreductase, EC 1.2.1.78
   H2O + NAD + o-Formylbenzoic acid ⇌ NADH + 2 H+ + Phthalate  (cytosol_0)
   Genes: fig|287.6627.peg.1876

Subsystem: Polycyclic aromatic hydrocarbon degradation